RNA polymerase - Achromobacter sp. ES-001
KEGG pathway acha03020
Organism: Achromobacter sp. ES-001 (Prokaryotes > Bacteria > Betaproteobacteria > Achromobacter)
Projected from a reference pathway through KEGG orthologs, so not all of it need apply to this organism.
Class: Genetic Information Processing > Transcription

[Genes]
- rpoB (KYT87_29405): (GenBank) DNA-directed RNA polymerase subunit beta [K03043; EC 2.7.7.6]
- rpoC (KYT87_29400): (GenBank) DNA-directed RNA polymerase subunit beta' [K03046; EC 2.7.7.6]
- rpoA (KYT87_29155): (GenBank) DNA-directed RNA polymerase subunit alpha [K03040; EC 2.7.7.6]
- rpoZ (KYT87_13465): (GenBank) DNA-directed RNA polymerase subunit omega [K03060; EC 2.7.7.6]
